One subsystem of AGORA2 Escherichia coli KTE227, a genome-scale metabolic model of Escherichia coli KTE227, version 2.01: 3 reactions and 2 genes.

1. 3-oxoadipyl-CoA thiolase, EC 2.3.1.174
   CoA + 3-Oxoadipyl-CoA → Acetyl-CoA + Succinyl-CoA  (cytosol)

2. 1,2-dihydrodihydroxybenzoate dehydrogenase, EC 1.3.1.25
   cis-1,2-dihydroxycyclohexa-3,5-diene-1-carboxylate + NAD+ → Catechol + CO2 + H+ + NADH  (cytosol)
   Genes: WP_000347625.1

3. benzoylformate carboxy-lyase
   Benzoylformate + H+ ⇌ Benzaldehyde + CO2  (cytosol)
   Genes: A17S_RS0125000

Subsystem: Benzoate degradation